One subsystem of 645464.3 (emmamglass/Bacterial_Pathogens_GENRE_Database), a genome-scale metabolic model of Campylobacter jejuni subsp. jejuni M1: 16 reactions and 9 genes.
The model file names no subsystems; reactions are grouped by the subsystem or pathway that their identifiers have in BiGG, VMH, KEGG or MetaCyc, so a group may be only a fragment of its pathway.
Gene identifiers with a prefix, such as cje:Cj0575, appear to be sequence matches in KEGG and can belong to other species.

1. (S)-2-acetolactate pyruvate-lyase (carboxylating), EC 2.2.1.6, 4.1.3.18
   2 Pyruvate + H+ → CO2 + (2S)-2-hydroxy-2-methyl-3-oxobutanoate  (cytosol)
   Genes: cje:Cj0575 or cju:C8J_0536

2. (R)-2,3-Dihydroxy-3-methylbutanoate:NADP+ oxidoreductase (isomerizing), EC 1.1.1.86
   NADPH + H+ + (2S)-2-hydroxy-2-methyl-3-oxobutanoate ⇌ NADP + (2R)-2,3-dihydroxy-3-methylbutanoate  (cytosol)
   Genes: cju:C8J_0591

3. (R)-2,3-Dihydroxy-3-methylbutanoate hydro-lyase, EC 4.2.1.9
   (2R)-2,3-dihydroxy-3-methylbutanoate → 3-Methyl-2-oxobutanoate + H2O  (cytosol)
   Genes: cji:CJSA_0013

4. 2-Isopropylmalate Synthase, EC 2.3.3.13, 4.1.3.12
   H2O + Acetyl-CoA + 3-Methyl-2-oxobutanoate → 2-Isopropylmalate + CoA + H+  (cytosol)
   Genes: cju:C8J_1625 or cju:C8J_0505

5. Isopropylmalate Isomerase, EC 4.2.1.33
   2-Isopropylmalate ⇌ 2-Isopropylmaleate + H2O  (cytosol)
   Genes: cju:C8J_1623 or cje:Cj1716c

6. Isopropylmalate Isomerase, EC 4.2.1.33
   3-Isopropylmalate ⇌ H2O + 2-Isopropylmaleate  (cytosol)
   Genes: cju:C8J_1623 or cje:Cj1716c

7. (S)-2-Acetolactate methylmutase, EC 1.1.1.86, 5.4.99.3
   (2S)-2-hydroxy-2-methyl-3-oxobutanoate ⇌ 2-Oxo-3-hydroxyisovalerate  (cytosol)
   Genes: cju:C8J_0591

8. (R)-2,3-Dihydroxy-3-methylbutanoate:NADP+ oxidoreductase, EC 1.1.1.86
   NADP + 2,3-Dihydroxy-isovalerate ⇌ NADPH + H+ + 2-Oxo-3-hydroxyisovalerate  (cytosol)
   Genes: cju:C8J_0591

9. Dihydroxy-Acid Dehydratase, EC 4.2.1.9
   2,3-Dihydroxy-3-methylvalerate → 3MOP + H2O  (cytosol)
   Genes: cji:CJSA_0013

10. (2R,3S)-3-isopropylmalate:NAD+ oxidoreductase, EC 1.1.1.85
   3-Isopropylmalate + NAD ⇌ 2-isopropyl-3-oxosuccinate + NADH + H+  (cytosol)
   Genes: cju:C8J_1624

11. (R)-2,3-Dihydroxy-3-methylpentanoate:NADP+ oxidoreductase, EC 1.1.1.86
   NADP + 2,3-Dihydroxy-3-methylvalerate ⇌ NADPH + H+ + (R)-3-Hydroxy-3-methyl-2-oxopentanoate  (cytosol)
   Genes: cju:C8J_0591

12. (S)-2-Aceto-2-hydroxybutanoate:NADP+ oxidoreductase (isomerizing), EC 1.1.1.86, 5.4.99.3
   2-Aceto-2-hydroxybutanoate ⇌ (R)-3-Hydroxy-3-methyl-2-oxopentanoate  (cytosol)
   Genes: cju:C8J_0591

13. (R)-2-Methylmalate Hydro-Lyase, EC 4.2.1.35
   D-Citramalate ⇌ H2O + Citraconate  (cytosol)
   Genes: cju:C8J_1623 or cje:Cj1716c

14. 2-methylmaleate hydratase
   Citraconate + H2O ⇌ D-erythro-3-Methylmalate  (cytosol)
   Genes: cju:C8J_1623 or cje:Cj1716c

15. (2R,3S)-3-methylmalate:NAD+ oxidoreductase, EC 1.1.1.85
   D-erythro-3-Methylmalate + NAD → NADH + CO2 + 2-Oxobutyrate  (cytosol)
   Genes: cju:C8J_1624

16. Acetolactate Synthase, EC 2.2.1.6
   Pyruvate + H+ + 2-Oxobutyrate ⇌ CO2 + 2-Aceto-2-hydroxybutanoate  (cytosol)
   Genes: cje:Cj0575 or cju:C8J_0536

Genes: cje:Cj0575, cju:C8J_0536, cji:CJSA_0013, cju:C8J_1624, cju:C8J_1625, cju:C8J_0505, cju:C8J_0591, cju:C8J_1623, cje:Cj1716c

Subsystem: Valine, leucine and isoleucine biosynthesis